preQ0 biosynthesis in an organism or community that the file does not name
Subsystem of filtered-Reactions.tbl (DriesClose/Validation-PaRMMoSaHN), a genome-scale metabolic model of an organism or community that the file does not name. It holds 5 reactions and 1 gene.

reaction | equation | compartment | EC | gene rule | PMID
GTP 7,8-8,9-dihydrolase | H2O + GTP -> 2 H+ + Formate + 7,8-Dihydroneopterin 3'-triphosphate | cytosol | 3.5.4.16 | KMAKEL_00890 | -
formamidopyrimidine nucleoside triphosphate amidohydrolase | H2O + Formamidopyrimidine nucleoside triphosphate <-> H+ + Formate + 2,5-Diaminopyrimidine nucleoside triphosphate | cytosol | 3.5.4.16 | KMAKEL_00890 | -
2,5-Diaminopyrimidine nucleoside triphosphate mutase | 2,5-Diaminopyrimidine nucleoside triphosphate <-> 2,5-Diamino-6-(5'-triphosphoryl-3',4'-trihydroxy-2'-oxopentyl)- amino-4-oxopyrimidine | cytosol | 3.5.4.16 | KMAKEL_00890 | -
2-Amino-4-hydroxy-6-(erythro-1,2,3-trihydroxypropyl) dihydropteridine triphosphate hydrolase | 2,5-Diamino-6-(5'-triphosphoryl-3',4'-trihydroxy-2'-oxopentyl)- amino-4-oxopyrimidine -> H2O + 7,8-Dihydroneopterin 3'-triphosphate | cytosol | 3.5.4.16 | KMAKEL_00890 | -
GTP 8,9-hydrolase | H2O + GTP -> H+ + Formamidopyrimidine nucleoside triphosphate | cytosol | 3.5.4.16 | KMAKEL_00890 | -